AGORA2 Escherichia coli KTE10: Pyrimidine synthesis
Organism: Escherichia coli KTE10
23 reactions and 22 genes.

- 2 ATP + L-glutamine + H2O + Bicarbonate => 2 ADP + Carbamoyl phosphate + L-glutamate + 2 H+ + phosphate in the cytosol. Carbamoyl-Phosphate Synthase (Glutamine-Hydrolysing) (EC 6.3.5.5), encoded by 1169330.3.2013_4.peg or 1169330.3.2014_1.peg.
- L-aspartate + Carbamoyl phosphate => N-Carbamoyl-L-aspartate + H+ + phosphate in the cytosol. aspartate carbamoyltransferase (EC 2.1.3.2), encoded by 1169330.3.1827_5.peg.
- (S)-dihydroorotate + H2O <=> N-Carbamoyl-L-aspartate + H+ in the cytosol. Dihydroorotase (EC 3.5.2.3), encoded by 1169330.3.3134_6.peg.
- ATP + L-glutamine + H2O + UTP => ADP + CTP + L-glutamate + 2 H+ + phosphate in the cytosol. CTP Synthase (Glutamine) (EC 6.3.4.2), encoded by 1169330.3.182_19.peg.
- (S)-dihydroorotate + Ubiquinone-8 => Orotate + Ubiquinol-8 in the cytosol. dihydoorotic acid dehydrogenase (quinone8) (EC 1.3.5.2), encoded by 1169330.3.3014_12.peg.
- Orotate + 5-Phospho-alpha-D-ribose 1-diphosphate => Orotidine 5-phosphate + Diphosphate in the cytosol. Orotidine-5-phosphate pyrophosphate phosphoribosyltransferase (EC 2.4.2.10), encoded by 1169330.3.1089_13.peg.
- H+ + Orotidine 5-phosphate => CO2 + UMP in the cytosol. Orotidine-5-Phosphate Decarboxylase (EC 4.1.1.23), encoded by 1169330.3.3368_14.peg.
- (S)-dihydroorotate + Menaquinone 8 => Menaquinol 8 + Orotate in the cytosol. dihydroorotic acid (menaquinone-8) (EC 1.3.5.2), encoded by 1169330.3.3014_12.peg.
- ATP + Uridine => ADP + H+ + UMP in the cytosol. Uridine Kinase (ATP:Uridine) (EC 2.7.1.213, 2.7.1.48), encoded by WCM_RS03515 or WP_001295424.1 or (WCM_RS22430 or WP_000808391.1).
- Cytidine + dCTP => CMP + dCDP + H+ in the cytosol. cytidine kinase (dCTP:Cytidine) (EC 2.7.1.48), encoded by WCM_RS03515 or (WCM_RS22430 or WP_000808391.1).
- Cytidine + dUTP => CMP + dUDP + H+ in the cytosol. cytidine kinase (dUTP:Cytidine) (EC 2.7.1.48), encoded by WCM_RS03515 or (WP_000808391.1 or WCM_RS22430).
- Cytidine + dATP => CMP + dADP + H+ in the cytosol. cytidine kinase (dATP:Cytidine) (EC 2.7.1.48), encoded by WCM_RS03515 or (WP_000808391.1 or WCM_RS22430).
- Cytidine + dGTP => CMP + dGDP + H+ in the cytosol. cytidine kinase (dGTP:Cytidine) (EC 2.7.1.48), encoded by WCM_RS03515 or (WP_000808391.1 or WCM_RS22430).
- Cytidine + dTTP => CMP + dTDP + H+ in the cytosol. cytidine kinase (dTTP:Cytidine) (EC 2.7.1.48), encoded by WCM_RS03515 or (WCM_RS22430 or WP_000808391.1).
- GTP + Uridine => GDP + H+ + UMP in the cytosol. uridine kinase (GTP:Uridine) (EC 2.7.1.48), encoded by WCM_RS03515 or WP_001295424.1 or (WCM_RS22430 or WP_000808391.1).
- ITP(3-) + Uridine => H+ + IDP(3-) + UMP in the cytosol. uridine kinase (ITP:Uridine) (EC 2.7.1.48), encoded by WCM_RS03515 or WP_001295424.1 or (WP_000808391.1 or WCM_RS22430).
- Uridine + UTP => H+ + UDP + UMP in the cytosol. uridine kinase (UTP:Uridine) (EC 2.7.1.48), encoded by WCM_RS03515 or (WP_000808391.1 or WCM_RS22430).
- dCTP + Uridine => dCDP + H+ + UMP in the cytosol. uridine kinase (dCTP:Uridine) (EC 2.7.1.48), encoded by WCM_RS03515 or (WCM_RS22430 or WP_000808391.1).
- dUTP + Uridine => dUDP + H+ + UMP in the cytosol. uridine kinase (dUTP:Uridine) (EC 2.7.1.48), encoded by WCM_RS03515 or (WP_000808391.1 or WCM_RS22430).
- dATP + Uridine => dADP + H+ + UMP in the cytosol. uridine kinase (dATP:Uridine) (EC 2.7.1.48), encoded by WCM_RS03515 or (WP_000808391.1 or WCM_RS22430).
- dGTP + Uridine => dGDP + H+ + UMP in the cytosol. uridine kinase (dGTP:Uridine) (EC 2.7.1.48), encoded by WCM_RS03515 or (WCM_RS22430 or WP_000808391.1).
- dTTP + Uridine => dTDP + H+ + UMP in the cytosol. uridine kinase (dTTP:Uridine) (EC 2.7.1.48), encoded by WCM_RS03515 or (WP_000808391.1 or WCM_RS22430).
- alpha-D-Ribose 5-phosphate + uracil <=> H2O + Pseudouridine 5-phosphate in the cytosol. yUMP synthetase (EC 4.2.1.70), encoded by (WCM_RS01855 and WCM_RS20750) or ((WP_000846343.1 or WCM_RS08535) and WCM_RS13885 and WCM_RS02765 and WCM_RS07640 and (WP_000079100.1 or WCM_RS00590) and WCM_RS08300).

Genes: 1169330.3.1827_5.peg, 1169330.3.2013_4.peg, 1169330.3.2014_1.peg, 1169330.3.182_19.peg, 1169330.3.3014_12.peg, 1169330.3.3134_6.peg, 1169330.3.3368_14.peg, 1169330.3.1089_13.peg, WCM_RS03515, WP_001295424.1, WCM_RS22430, WP_000808391.1, WCM_RS01855, WCM_RS20750, WP_000846343.1, WCM_RS08535, WCM_RS13885, WCM_RS02765, WCM_RS07640, WP_000079100.1, WCM_RS00590, WCM_RS08300